Steroid hormone biosynthesis in Bifidobacterium animalis
Subsystem of 28025.291 (emmamglass/ProbioticsAndWomensHealth), a genome-scale metabolic model of Bifidobacterium animalis. It holds 3 reactions and 2 genes.
The model file names no subsystems; reactions are grouped by the subsystem or pathway that their identifiers have in BiGG, VMH, KEGG or MetaCyc, so a group may be only a fragment of its pathway.
Gene identifiers with a prefix, such as vir:X953_15095, appear to be sequence matches in KEGG and can belong to other species.

1. Estrone 3-sulfate sulfohydrolase, EC 3.1.6.1, 3.1.6.2
   Estrone 3-sulfate + H2O → Estrone + Sulfate + H+  (cytosol)
   Genes: vir:X953_15095

2. 5alpha-pregnane-3,20-dione:NADP+ 5-oxidoreductase, EC 1.3.1.22, 1.3.1.30
   5alpha-Pregnane-3,20-dione + NADP ⇌ Progesterone + NADPH + H+  (cytosol)
   Genes: lla:L176238

3. 5alpha-Dihydrodeoxycorticosterone:NADP+ 5-oxidoreductase, EC 1.3.1.30
   DOC + NADPH + H+ ⇌ Allopregnane-21-ol-3,20-dione + NADP  (cytosol)
   Genes: lla:L176238